A. niger genome-scale model (spabinger/memosys): C-compounds conversions
Organism: Saccharomyces cerevisiae
6 reactions.

- D-Glucose ⇌ 0.67 beta-D-Glucose + 0.33 alpha-D-Glucose in the extracellular. Non enzymatic reaction, no gene assigned. PMID 13799037, 13799038, 19156454.
- D-Glucose ⇌ 0.67 beta-D-Glucose + 0.33 alpha-D-Glucose in the cytoplasm. Non enzymatic reaction, no gene assigned.
- alpha-D-Glucose ⇌ beta-D-Glucose in the cytoplasm. Aldose 1-epimerase (EC 5.1.3.3), no gene assigned.
- D-Galactose ⇌ beta-D-galactose in the cytoplasm. aldose-1-epimerase (EC 5.1.3.3), no gene assigned.
- L-Arabinose ⇌ beta-L-arabinose in the cytoplasm. aldose-1-epimerase (EC 5.1.3.3), no gene assigned.
- beta-D-fructose ⇌ D-Fructose in the cytoplasm. aldose-1-epimerase (EC 5.1.3.3), no gene assigned.